Glycosphingolipid biosynthesis - ganglio series in Actinosynnema mirum (strain ATCC 29888 / DSM 43827 / NBRC 14064 / IMRU 3971)
Subsystem of Path2Models BMID000000141939, a genome-scale metabolic model of Actinosynnema mirum (strain ATCC 29888 / DSM 43827 / NBRC 14064 / IMRU 3971). It holds 2 reactions and 2 genes.
The model assigns no subsystems; reactions are grouped by the KEGG pathway of their KEGG reaction, so a group may be only a fragment of its pathway. Arrows are two-way because the pipeline did not curate directions.

1. (N-Acetylneuraminyl)-galactosylglucosylceramide N-acetylgalactosaminyltransferase (MNXR56880_i), EC 2.4.1.165, 2.4.1.92
   H(+) + UDP + beta-D-GalNAc-(1->4)-[alpha-Neu5Ac-(2->3)]-beta-D-Gal-(1->4)-beta-D-Glc-(1<->1')-Cer <=> UDP-N-acetyl-alpha-D-galactosamine + alpha-N-acetylneuraminyl-(2->3)-alpha-D-galactosyl-(1->4)-beta-D-glucosyl-(1<->1)-ceramide  (intracellular)
   Genes: Amir_0449 or Amir_1091

2. N-Acetyl-D-galactosaminyl-(N-acetylneuraminyl)-D-galactosyl-D- glucosylceramide N-acetylhexosaminohydrolase (MNXR59672_i), EC 3.2.1.52
   H2O + beta-D-GalNAc-(1->4)-[alpha-Neu5Ac-(2->3)]-beta-D-Gal-(1->4)-beta-D-Glc-(1<->1')-Cer <=> N-acetyl-D-galactosamine + alpha-N-acetylneuraminyl-(2->3)-alpha-D-galactosyl-(1->4)-beta-D-glucosyl-(1<->1)-ceramide  (intracellular)
   Genes: Amir_0449 or Amir_1091